Histidine metabolism in an organism or community that the file does not name
Subsystem of GCF_001423055 (apachecolab/GEM-Generation-Pipeline), a genome-scale metabolic model of an organism or community that the file does not name. It holds 10 reactions and 13 genes.
The model file names no subsystems; reactions are grouped by the subsystem or pathway that their identifiers have in BiGG, VMH, KEGG or MetaCyc, so a group may be only a fragment of its pathway.

reaction | equation | compartment | EC | gene rule | PMID
PRPPS: Phosphoribosylpyrophosphate synthetase | ATP + Alpha-D-Ribose 5-phosphate <=> AMP + H+ + 5-Phospho-alpha-D-ribose 1-diphosphate | cytosol | 2.7.6.1 | WP_055793762.1 | -
ATPPRT: ATP phosphoribosyltransferase | ATP + 5-Phospho-alpha-D-ribose 1-diphosphate => Diphosphate + 1-(5-Phosphoribosyl)-ATP | cytosol | 2.4.2.17 | WP_055793084.1 | -
PRATPP: Phosphoribosyl-ATP pyrophosphatase | H2O + 1-(5-Phosphoribosyl)-ATP => H+ + Diphosphate + 1-(5-Phosphoribosyl)-AMP | cytosol | 3.6.1.31 | WP_055791842.1 or WP_055791847.1 | -
PRAMPC: Phosphoribosyl-AMP cyclohydrolase | H2O + 1-(5-Phosphoribosyl)-AMP => 1-(5-Phosphoribosyl)-5-[(5-phosphoribosylamino)methylideneamino]imidazole-4-carboxamide | cytosol | 3.5.4.19 | WP_055791847.1 | -
PRMICI: 1-(5-phosphoribosyl)-5-[(5-phosphoribosylamino)methylideneamino)imidazole-4-carboxamide isomerase | 1-(5-Phosphoribosyl)-5-[(5-phosphoribosylamino)methylideneamino]imidazole-4-carboxamide <=> 5-[(5-phospho-1-deoxyribulos-1-ylamino)methylideneamino]-1-(5-phosphoribosyl)imidazole-4-carboxamide | cytosol | 5.3.1.16 | WP_055793876.1 | -
IG3PS: Imidazole-glycerol-3-phosphate synthase | L-Glutamine + 5-[(5-phospho-1-deoxyribulos-1-ylamino)methylideneamino]-1-(5-phosphoribosyl)imidazole-4-carboxamide => 5-Amino-1-(5-Phospho-D-ribosyl)imidazole-4-carboxamide + D-erythro-1-(Imidazol-4-yl)glycerol 3-phosphate + L-Glutamate + H+ | cytosol | 2.4.2.-, 4.1.3.- | WP_055791845.1 and WP_055793304.1 | -
IGPDH: Imidazoleglycerol-phosphate dehydratase | D-erythro-1-(Imidazol-4-yl)glycerol 3-phosphate => H2O + 3-(Imidazol-4-yl)-2-oxopropyl phosphate | cytosol | 4.2.1.19 | WP_055793307.1 | -
HSTPT: Histidinol-phosphate transaminase | L-Glutamate + 3-(Imidazol-4-yl)-2-oxopropyl phosphate => 2-Oxoglutarate + L-Histidinol phosphate | cytosol | 2.6.1.9 | WP_055785954.1 or WP_055793310.1 | -
HISTP: Histidinol-phosphatase | H2O + L-Histidinol phosphate => L-Histidinol + Phosphate | cytosol | 3.1.3.15 | WP_055793307.1 or WP_055793591.1 or WP_055793909.1 | -
HISTD: Histidinol dehydrogenase | H2O + L-Histidinol + 2 Nicotinamide adenine dinucleotide => 3 H+ + L-Histidine + 2 Nicotinamide adenine dinucleotide - reduced | cytosol | 1.1.1.23 | WP_055791648.1 | -